Methylglyoxal Metabolism in an organism or community that the file does not name
Subsystem of iPC815 (SBRG/bigg_models_data), a genome-scale metabolic model of an organism or community that the file does not name. It holds 3 reactions and 4 genes.

1. methylglyoxal synthase, EC 4.2.3.3
   Dihydroxyacetone phosphate -> Methylglyoxal + Phosphate  (cytosol)
   Genes: YPO1441

2. aldose reductase (methylglyoxal), EC 1.1.1, 1.1.1.-
   NADPH + H+ + Methylglyoxal -> NADP+ + Acetol  (cytosol)
   Genes: (YPO0676) or (YPO1075)

3. lactoylglutathione lyase, EC 4.4.1.5
   (reduced) Glutathione + Methylglyoxal -> (R)-S-Lactoylglutathione  (cytosol)
   Genes: YPO2381